Pentose phosphate pathway in Saccharomyces cerevisiae S288C
Subsystem of Model Exported from COBRA Toolbox (hongzhonglu/yeast_GEM_multi_omics_analysis), a genome-scale metabolic model of Saccharomyces cerevisiae S288C. It holds 13 reactions and 19 genes.

1. phosphoglucomutase (r_0888)
   D-glucose 6-phosphate <=> D-glucose 1-phosphate  (cytoplasm)
   Genes: PGM2 [YMR105C] or PGM1 [YKL127W]

2. phosphopentomutase (r_0907)
   alpha-D-ribose 1-phosphate(2-) <=> ribose-5-phosphate  (cytoplasm)
   Genes: PGM1 [YKL127W] or PGM2 [YMR105C] or PRM15 [YMR278W]

3. phosphoribosylpyrophosphate synthetase (r_0916)
   ATP + ribose-5-phosphate => AMP + H+ + PRPP  (cytoplasm)
   Genes: (PRS1 [YKL181W] and PRS2 [YER099C]) or (PRS1 [YKL181W] and PRS3 [YHL011C]) or (PRS1 [YKL181W] and PRS4 [YBL068W]) or (PRS2 [YER099C] and PRS5 [YOL061W]) or (PRS4 [YBL068W] and PRS5 [YOL061W])

4. ribose-5-phosphate isomerase (r_0982)
   D-ribulose 5-phosphate <=> ribose-5-phosphate  (cytoplasm)
   Genes: RKI1 [YOR095C]

5. transketolase 1 (r_1049)
   D-xylulose 5-phosphate + ribose-5-phosphate <=> glyceraldehyde 3-phosphate + sedoheptulose 7-phosphate  (cytoplasm)
   Genes: TKL2 [YBR117C] or TKL1 [YPR074C]

6. transaldolase (r_1048)
   glyceraldehyde 3-phosphate + sedoheptulose 7-phosphate <=> D-erythrose 4-phosphate + D-fructose 6-phosphate  (cytoplasm)
   Genes: NQM1 [YGR043C] or TAL1 [YLR354C]

7. transketolase 2 (r_1050)
   D-erythrose 4-phosphate + D-xylulose 5-phosphate <=> D-fructose 6-phosphate + glyceraldehyde 3-phosphate  (cytoplasm)
   Genes: TKL2 [YBR117C] or TKL1 [YPR074C]

8. D-Gluconate:NADP+ 5-oxidoreductase (r_4384)
   H+ + NADPH + 5-dehydro-D-gluconate => NADP(+) + D-gluconate  (cytoplasm)

9. glucose 6-phosphate dehydrogenase (r_0466)
   D-glucose 6-phosphate + NADP(+) => 6-O-phosphono-D-glucono-1,5-lactone + H+ + NADPH  (cytoplasm)
   Genes: ZWF1 [YNL241C]

10. 6-phosphogluconolactonase (r_0091)
   6-O-phosphono-D-glucono-1,5-lactone + H2O => 6-phospho-D-gluconate + H+  (cytoplasm)
   Genes: SOL4 [YGR248W] or SOL3 [YHR163W]

11. phosphogluconate dehydrogenase (r_0889)
   6-phospho-D-gluconate + NADP(+) => CO2 + D-ribulose 5-phosphate + NADPH  (cytoplasm)
   Genes: GND2 [YGR256W] or GND1 [YHR183W]

12. ribulose 5-phosphate 3-epimerase (r_0984)
   D-ribulose 5-phosphate <=> D-xylulose 5-phosphate  (cytoplasm)
   Genes: RPE1 [YJL121C]

13. 6-phosphogluconate phosphatase (r_4567)
   6-phospho-D-gluconate + H2O => phosphate + D-gluconate  (cytoplasm)
   Note: metabolites observed in metabolomics data (PR #156) | model.S(610,3928) curated (PR #222)